One subsystem of AGORA2 Escherichia coli DEC6B, a genome-scale metabolic model of Escherichia coli DEC6B, version 2.01: 6 reactions and 11 genes.

1. Retinol Dehydrogenase (All-Trans), EC 1.1.1.1, 1.1.1.105
   Nicotinamide adenine dinucleotide + All-trans-Retinol ⇌ proton + Nicotinamide adenine dinucleotide - reduced + All-trans-Retinal  (cytosol)
   Genes: ECDEC6B_RS21375 or ECDEC6B_RS16210 or ECDEC6B_RS04130 or ECDEC6B_RS01270 or ECDEC6B_RS14805 or WP_001058802.1 or WP_000741518.1

2. Retinal Dehydrogenase, EC 1.2.1.36
   Water + Nicotinamide adenine dinucleotide + All-trans-Retinal → 2 proton + Nicotinamide adenine dinucleotide - reduced + all-trans-retinoate  (cytosol)
   Genes: ECDEC6B_RS15505

3. Retinol Isomerase (11-Cis), EC 5.2.1.7
   All-trans-Retinol ⇌ 11-cis-retinol  (cytosol)
   Genes: WP_001216325.1

4. Long-Chain-Alcohol O-Fatty-Acyltransferase, EC 2.3.1.75, 2.3.1.76, 2.3.1.135
   Palmitoyl-CoA (n-C16:0CoA) + 11-cis-retinol ⇌ 11-Cis-Retinyl-Palmitate + Coenzyme A  (cytosol)
   Genes: ECDEC6B_RS09980 or WP_000086722.1

5. Acyl-CoA:retinol O-acyltransferase
   Acyl coenzyme A + All-trans-Retinol ⇌ Retinyl Ester + Coenzyme A + proton  (cytosol)
   Genes: ECDEC6B_RS09980 or WP_000086722.1

6. retinal:NAD+ oxidoreductase
   9-cis-Retinal + Water + Nicotinamide adenine dinucleotide ⇌ 9-cis-retinoate + 2 proton + Nicotinamide adenine dinucleotide - reduced  (cytosol)
   Genes: ECDEC6B_RS15505

Subsystem: Vitamin A metabolism